Pathway: Homologous recombination - Amycolatopsis sp. DSM 110486
KEGG pathway amyd03440
Organism: Amycolatopsis sp. DSM 110486 (Prokaryotes > Bacteria > Actinomycetota > Amycolatopsis)
Genes are placed on KEGG's reference pathway by orthology. The organism may not use every step.
Only part of this genome's gene assignments is listed here.
Class: Genetic Information Processing > Replication and repair

Homologous recombination (HR) is essential for the accurate repair of DNA double-strand breaks (DSBs), potentially lethal lesions. HR takes place in the late S-G2 phase of the cell cycle and involves the generation of a single-stranded region of DNA, followed by strand invasion, formation of a Holliday junction, DNA synthesis using the intact strand as a template, branch migration and resolution. It is investigated that RecA/Rad51 family proteins play a central role. The breast cancer susceptibility protein Brca2 and the RecQ helicase BLM (Bloom syndrome mutated) are tumor suppressors that maintain genome integrity, at least in part, through HR.

Genes:
- dnaG (K1T34_02960): DNA primase [K02316; EC 2.7.7.101]
- polA (K1T34_51545): DNA polymerase I [K02335; EC 2.7.7.7]
- dnaE (K1T34_28855): DNA polymerase III subunit alpha [K02337; EC 2.7.7.7]
- K1T34_14765: DNA polymerase III subunit delta' [K02341; EC 2.7.7.7]
- K1T34_32225: DNA polymerase III subunit epsilon [K02342; EC 2.7.7.7]
- ruvB (K1T34_47425): holliday junction DNA helicase RuvB [K03551; EC 5.6.2.4]
- recA (K1T34_29805): recombination protein RecA [K03553]
- recO (K1T34_03080): DNA repair protein RecO (recombination protein O) [K03584]
- recF (K1T34_18020): DNA replication and repair protein RecF [K03629]
- recN (K1T34_50945): DNA repair protein RecN (Recombination protein N) [K03631]
- recG (K1T34_27360): ATP-dependent DNA helicase RecG [K03655; EC 5.6.2.4]
